Pentose phosphate pathway in an organism or community that the file does not name
Subsystem of P3_A8 (Mvgnu/glyclact), a genome-scale metabolic model of an organism or community that the file does not name. It holds 14 reactions and 16 genes.
The model file names no subsystems; reactions are grouped by the subsystem or pathway that their identifiers have in BiGG, VMH, KEGG or MetaCyc, so a group may be only a fragment of its pathway.

reaction | equation | compartment | EC | gene rule | PMID
2-dehydro-3-deoxy-phosphogluconate aldolase | 2-Dehydro-3-deoxy-D-gluconate 6-phosphate → Glyceraldehyde 3-phosphate + Pyruvate | cytosol | 4.1.2.14, 4.1.2.55 | LAMEPOGC_05321 or LAMEPOGC_05706 | -
Transaldolase | Glyceraldehyde 3-phosphate + Sedoheptulose 7-phosphate ⇌ D-Erythrose 4-phosphate + D-Fructose 6-phosphate | cytosol | 2.2.1.2 | LAMEPOGC_00916 or LAMEPOGC_02678 | -
Sedoheptulose 1,7-bisphosphate D-glyceraldehyde-3-phosphate-lyase | Sedoheptulose 1,7-bisphosphate ⇌ Dihydroxyacetone phosphate + D-Erythrose 4-phosphate | cytosol | 4.1.2.13 | LAMEPOGC_05971 | -
Transketolase | D-Erythrose 4-phosphate + D-Xylulose 5-phosphate ⇌ D-Fructose 6-phosphate + Glyceraldehyde 3-phosphate | cytosol | 2.2.1.1 | LAMEPOGC_04806 | -
Transketolase | Alpha-D-Ribose 5-phosphate + D-Xylulose 5-phosphate ⇌ Glyceraldehyde 3-phosphate + Sedoheptulose 7-phosphate | cytosol | 2.2.1.1 | LAMEPOGC_04806 | -
Phosphofructokinase (s7p) | ATP + Sedoheptulose 7-phosphate → ADP + H+ + Sedoheptulose 1,7-bisphosphate | cytosol | 2.7.1.11 | LAMEPOGC_00533 | -
Sedoheptulose-bisphosphatase | H2O + Sedoheptulose 1,7-bisphosphate → Phosphate + Sedoheptulose 7-phosphate | cytosol | 3.1.3.11, 3.1.3.37 | - | -
Glucose 6-phosphate dehydrogenase | D-Glucose 6-phosphate + NADP+ ⇌ 6-phospho-D-glucono-1,5-lactone + H+ + NADPH | cytosol | 1.1.1.363, 1.1.1.49 | LAMEPOGC_02645 | -
6-phosphogluconolactonase | 6-phospho-D-glucono-1,5-lactone + H2O → 6-Phospho-D-gluconate + H+ | cytosol | 3.1.1.31 | LAMEPOGC_02870 or LAMEPOGC_03526 or LAMEPOGC_05235 | -
Phosphogluconate dehydrogenase | 6-Phospho-D-gluconate + NADP+ → CO2 + NADPH + D-Ribulose 5-phosphate | cytosol | 1.1.1.351, 1.1.1.44 | LAMEPOGC_00917 or LAMEPOGC_02677 | -
Ribulose 5-phosphate 3-epimerase | D-Ribulose 5-phosphate ⇌ D-Xylulose 5-phosphate | cytosol | 5.1.3.1 | LAMEPOGC_02582 | -
Ribose-5-phosphate isomerase | Alpha-D-Ribose 5-phosphate ⇌ D-Ribulose 5-phosphate | cytosol | 5.3.1.6 | LAMEPOGC_00641 | -
Glucose 6 phosphate isomerase | D-Glucose 6-phosphate ⇌ Beta D glucose 6 phosphate | cytosol | 5.1.3.15, 5.3.1.9 | LAMEPOGC_04808 | -
Beta-D-Glucose-6-phosphate NADP+ 1-oxoreductase | Beta D glucose 6 phosphate + NADP+ → 6-phospho-D-glucono-1,5-lactone + H+ + NADPH | cytosol | 1.1.1.363, 1.1.1.49 | LAMEPOGC_02645 | -